One subsystem of CHCC5614 (Chrats-Melkonian/mi_cheese), a genome-scale metabolic model of an organism or community that the file does not name: 4 reactions and 2 genes.
The model file names no subsystems; reactions are grouped by the subsystem or pathway that their identifiers have in BiGG, VMH, KEGG or MetaCyc, so a group may be only a fragment of its pathway.

reaction | equation | compartment | EC | gene rule | PMID
Nicotinamide ribonucleotide phosphohydrolase | H2O + NMN -> Phosphate + N Ribosylnicotinamide C11H15N2O5 | cytosol | 3.1.3.5 | CHCC5614_ID_8_93 | -
Purine nucleoside phosphorylase | Phosphate + N Ribosylnicotinamide C11H15N2O5 <-> H+ + Nicotinamide + Alpha-D-Ribose 1-phosphate | cytosol | 2.4.2.1 | CHCC5614_ID_37_31 | -
Nicotinate D-ribonucleotide synthase (ATP) | ATP + Nicotinate D-ribonucleoside -> ADP + H+ + Nicotinate D-ribonucleotide | cytosol | 2.7.1.173 | CHCC5614_ID_8_93 | -
5'-nucleotidase | H2O + Nicotinate D-ribonucleotide -> Phosphate + Nicotinate D-ribonucleoside | cytosol | 3.1.3.5 | CHCC5614_ID_8_93 | -

Subsystem: NAD Metabolism